Clostridium acetobutylicum ATCC 824 SEED model (ModelSEED/ProjectNotebooks): genome-scale metabolic model of Clostridium acetobutylicum ATCC 824
File Clostridium acetobutylicum ATCC 824.xml in the GitHub repository ModelSEED/ProjectNotebooks.

The model has 1173 reactions, 1111 metabolites and 725 genes. Metabolites by compartment: cytosol 928, extracellular 183.

Subsystems (reactions, genes):
- Reactions with no subsystem: 606, 369
- Exchange and demand reactions: 92, 0
- Fatty Acid Biosynthesis FASII: 26, 14
- Purine conversions: 25, 15
- pyrimidine conversions: 24, 15
- Methionine Biosynthesis: 24, 18
- Coenzyme B12 biosynthesis: 23, 15
- Folate Biosynthesis: 18, 9
- Branched-Chain Amino Acid Biosynthesis: 12, 9
- De Novo Purine Biosynthesis: 11, 11
- Coenzyme A Biosynthesis: 10, 10
- Histidine Biosynthesis: 9, 10
- NAD and NADP cofactor biosynthesis global: 9, 11
- Tryptophan synthesis: 9, 8
- Mevalonate Branch of Isoprenoid Biosynthesis: 9, 9
- Arginine Biosynthesis: 8, 9
- Riboflavin, FMN and FAD metabolism: 8, 5
- Heme and Siroheme Biosynthesis: 8, 6
- Common Pathway For Synthesis of Aromatic Compounds (DAHP synthase to chorismate): 7, 7
- Glutamine, Glutamate, Aspartate and Asparagine Biosynthesis: 7, 11
- D-Galacturonate Utilization: 7, 7
- Acetyl-CoA fermentation to Butyrate: 6, 8
- Glycolysis and Gluconeogenesis: 6, 8
- TCA Cycle: 6, 7
- Deoxyribose and Deoxynucleoside Catabolism: 6, 4
- Cobalamin synthesis: 6, 6
- Glycerol and Glycerol-3-phosphate Uptake and Utilization: 6, 6
- Thiamin biosynthesis: 6, 6
- Formaldehyde assimilation: Ribulose monophosphate pathway: 6, 7
- Lysine Biosynthesis DAP Pathway: 6, 8
- Sialic Acid Metabolism: 5, 5
- Pyridoxin (Vitamin B6) Biosynthesis: 5, 4
- Isoleucine degradation: 5, 7
- Lactose and Galactose Uptake and Utilization: 5, 7
- Polyamine Metabolism: 5, 5
- n-Phenylalkanoic acid degradation: 5, 1
- Proline Synthesis: 5, 4
- MLST: 5, 5
- Pentose phosphate pathway: 4, 4
- dTDP-rhamnose synthesis: 4, 7
- Sucrose Metabolism: 4, 5
- Threonine and Homoserine Biosynthesis: 4, 6
- Pterin biosynthesis: 4, 1
- Butanol Biosynthesis: 4, 6
- Fermentations: Lactate: 4, 5
- Inorganic Sulfur Assimilation: 4, 6
- Maltose and Maltodextrin Utilization: 4, 5
- Fermentations: Mixed acid: 3, 3
- Beta-Glucoside Metabolism: 3, 6
- Pyruvate metabolism II: acetyl-CoA, acetogenesis from pyruvate: 3, 4
- Sucrose utilization: 3, 3
- Valine degradation: 3, 4
- Biotin biosynthesis: 3, 4
- Isoprenoid Biosynthesis: 3, 2
- Mannose Metabolism: 3, 2
- Pyruvate metabolism I: anaplerotic reactions, PEP: 3, 4
- CMP-N-acetylneuraminate Biosynthesis: 2, 3
- Chitin and N-acetylglucosamine utilization: 2, 2
- Pyruvate Alanine Serine Interconversions: 2, 3
- Alanine biosynthesis: 2, 4
- Ubiquinone Biosynthesis: 2, 2
- Carotenoids: 2, 1
- D-Tagatose and Galactitol Utilization: 2, 4
- Serine Biosynthesis: 2, 3
- LOS core oligosaccharide biosynthesis: 2, 2
- Threonine anaerobic catabolism gene cluster: 2, 2
- L-Arabinose utilization: 2, 3
- One-carbon metabolism by tetrahydropterines: 2, 2
- Glycerolipid and Glycerophospholipid Metabolism in Bacteria: 2, 3
- Glutathione synthesis: 2, 2
- Serine-glyoxylate cycle: 2, 3
- Glyoxylate bypass: 2, 4
- Threonine degradation: 1, 1
- Ribitol, Xylitol, Arabitol, Mannitol and Sorbitol utilization: 1, 1
- Teichoic and lipoteichoic acids biosynthesis: 1, 2
- Methicillin resistance in Staphylococci: 1, 2
- D-ribose utilization: 1, 3
- Mannitol Utilization: 1, 1
- Lysine degradation: 1, 2
- Colanic acid biosynthesis: 1, 1
- Trehalose Biosynthesis: 1, 1
- Nudix proteins (nucleoside triphosphate hydrolases): 1, 3
- Fructose utilization: 1, 2
- N-linked Glycosylation in Bacteria: 1, 3
- Leucine Degradation and HMG-CoA Metabolism: 1, 2
- Phenylalanine synthesis: 1, 1
- L-ascorbate utilization (and related gene clusters): 1, 1
- Hexitol degradation: 1, 1
- Calvin-Benson cycle: 1, 2
- Siderophore enterobactin biosynthesis and ferric enterbactin transport: 1, 1
- Propanediol utilization: 1, 1
- Ethanolamine utilization: 1, 2
- Menaquinone and Phylloquinone Biosynthesis: 1, 1
- Pyruvate:ferredoxin oxidoreductase: 1, 2
- Lipid A-Ara4N pathway ( Polymyxin resistance ): 1, 1
- tRNA processing: 1, 6
- Murein hydrolase regulation and cell death: 1, 1
- Glu-tRNA(Gln) transamidation: 1, 1
- Glycolate, glyoxylate interconversions: 1, 1
- D-galactarate, D-glucarate and D-glycerate catabolism: 1, 1
- Arginine and Ornithine Degradation: 1, 1
- Chorismate Synthesis: 1, 2
- tRNA modification Archaea Henri: 1, 1
- Methylglyoxal Metabolism: 1, 1

Biomass reaction Biomass: 40 H2O + 40 ATP + 3.68433e-06 NAD + 3.29153e-06 NADP + 3.19244e-06 CoA + 1.38581e-05 PPi + 3.11497e-06 FAD + 9.91473e-06 Pyridoxal phosphate + 6.11284e-06 S-Adenosyl-L-methionine + 7.0492e-06 AMP + 4.43459e-05 Mn2+ + 5.53067e-06 GDP + 3.75235e-05 Zn2+ + 4.69043e-06 GTP + 7.97067e-06 GSH + 7.57461e-06 CMP + 2.54065e-05 Sulfate + 5.0813e-06 CTP + 5.76602e-06 TPP + 3.87147e-05 Cu2+ + 6.09756e-05 Ca2+ + 5.5057e-06 Tetrahydrofolate + 6.08236e-06 CDP + 6.96864e-05 Cl- + 2.71003e-05 Putrescine + 6.73764e-06 GMP + 4.13394e-05 Co2+ + 1.54466e-06 Calomide + 5.1784e-06 10-Formyltetrahydrofolate + 6.25391e-05 K+ + 6.48677e-06 Riboflavin + 0.000101626 Mg + 1.64799e-05 Spermidine + 5.33703e-06 5-Methyltetrahydrofolate + 1.42401e-05 Bactoprenyl diphosphate + 4.3554e-05 Fe2+ + 4.3554e-05 fe3 + 9.86497e-07 tcam + 0.025 DNA + 0.05 mRNA + 0.5 Protein + 6.832e-06 ACP + 1.60875e-05 Phosphatidylglycerol dioctadecanoyl + 6.6387e-06 Peptidoglycan polymer (n subunits) + 1.57353e-06 glycerol teichoic acid (n=45), linked, unsubstituted + 1.13852e-06 glycerol teichoic acid (n=45), linked, D-ala substituted + 8.40653e-07 glycerol teichoic acid (n=45), linked, glucose substituted + 1.66889e-05 Diisoheptadecanoylphosphatidylglycerol + 1.66889e-05 Dianteisoheptadecanoylphosphatidylglycerol + 2.84803e-06 Stearoyllipoteichoic acid (n=24), linked, unsubstituted + 2.8654e-06 Isoheptadecanoyllipoteichoic acid (n=24), linked, unsubstituted + 2.8654e-06 Anteisoheptadecanoyllipoteichoic acid (n=24), linked, unsubstituted + 1.54653e-06 Stearoyllipoteichoic acid (n=24), linked, glucose substituted + 1.55164e-06 Isoheptadecanoyllipoteichoic acid (n=24), linked, glucose substituted + 1.55164e-06 Anteisoheptadecanoyllipoteichoic acid (n=24), linked, glucose substituted + 1.38621e-06 Stearoyllipoteichoic acid (n=24), linked, N-acetyl-D-glucosamine + 1.39031e-06 Isoheptadecanoyllipoteichoic acid (n=24), linked, N-acetyl-D-glucosamine + 1.39031e-06 Anteisoheptadecanoyllipoteichoic acid (n=24), linked, N-acetyl-D-glucosamine + 2.08063e-06 Stearoyllipoteichoic acid (n=24), linked, D-alanine substituted + 2.08988e-06 Isoheptadecanoyllipoteichoic acid (n=24), linked, D-alanine substituted + 2.08988e-06 Anteisoheptadecanoyllipoteichoic acid (n=24), linked, D-alanine substituted + 8.54993e-06 Stearoylcardiolipin (B. subtilis) + 8.89047e-06 Isoheptadecanoylcardiolipin (B. subtilis) + 8.89047e-06 Anteisoheptadecanoylcardiolipin (B. subtilis) => 40 ADP + 40 Phosphate + 40 H+ + 1.54466e-06 Dimethylbenzimidazole + 1.54466e-06 Cobinamide + Biomass + 6.832e-06 apo-ACP + 1.01914e-05 Peptidoglycan polymer (n-1 subunits)